AGORA2 Staphylococcus aureus M1286: CoA synthesis
Organism: Staphylococcus aureus M1286
11 reactions and 10 genes.

- apoprotein + CoA → acyl carrier protein + H+ + adenosine 3,5-bismonophosphate(4-) in the cytosol. acyl-carrier protein synthase (EC 2.7.8.7), encoded by WWK_RS06510.
- 3-methyl-2-oxobutanoate + H2O + 5,10-Methylenetetrahydrofolate → 2-Dehydropantoate + 5,6,7,8-Tetrahydrofolate in the cytosol. 3-methyl-2-oxobutanoate hydroxymethyltransferase (EC 2.1.2.11), encoded by 1169273.3.2484.peg.
- 2-Dehydropantoate + H+ + NADPH → NADP+ + (R)-Pantoate in the cytosol. 2-dehydropantoate 2-reductase (EC 1.1.1.169), encoded by 1169273.3.2328.peg or 1169273.3.2485.peg.
- beta-alanine + ATP + (R)-Pantoate → AMP + H+ + (R)-Pantothenate + Diphosphate in the cytosol. pantothenate synthase (EC 6.3.2.1), encoded by 1169273.3.2483.peg.
- ATP + (R)-Pantothenate → D-4-Phosphopantothenate + ADP + H+ in the cytosol. Pantothenate Kinase (EC 2.7.1.33), encoded by 1169273.3.2016_8.peg.
- D-4-Phosphopantothenate + ATP + L-cysteine → N-((R)-4-Phosphopantothenoyl)-L-cysteine + AMP + H+ + Diphosphate in the cytosol. Phosphopantothenate-Cysteine Ligase (EC 6.3.2.-, 6.3.2.5), encoded by WWK_RS13340.
- N-((R)-4-Phosphopantothenoyl)-L-cysteine + H+ → CO2 + Pantetheine 4-phosphate in the cytosol. Phosphopantothenoylcysteine Decarboxylase (EC 4.1.1.36), encoded by 1169273.3.1096.peg.
- ATP + H+ + Pantetheine 4-phosphate → Dephospho-CoA + Diphosphate in the cytosol. Phosphopantetheine Adenylyltransferase (Ec 2.7.7.3), encoded by 1169273.3.992_15.peg.
- ATP + Dephospho-CoA → ADP + CoA + H+ in the cytosol. Dephospho Coenzyme A Kinase (EC 2.7.1.24), encoded by 1169273.3.1579_12.peg.
- ATP + pantetheine ⇌ ADP + H+ + Pantetheine 4-phosphate in the cytosol. ATP:Pantothenate 4-Phosphotransferase (EC 2.7.1.33), encoded by 1169273.3.2016_8.peg.
- D-4-Phosphopantothenate + CTP + L-cysteine → N-((R)-4-Phosphopantothenoyl)-L-cysteine + CMP + H+ + Diphosphate in the cytosol. (R)-4-Phosphopantothenate:L-Cysteine Ligase Ec:6.3.2.5, encoded by 1169273.3.1096.peg.